A KEGG organism pathway
Organism: Methanococcus maripaludis KA1 (Prokaryotes > Archaea > Methanobacteriota > Methanococcus)
The steps and any description are KEGG's general ones. This genome's genes are matched to them by orthology.

[Reactions]
  Glycerone phosphate => sn-Glycerol 1-phosphate. sn-Glycerol 1-phosphate + NAD+ <=> Glycerone phosphate + NADH + H+ (R05679, EC 1.1.1.261). Catalysed by glycerol-1-phosphate dehydrogenase [NAD(P)+]: egsA (MMKA1_02310).
  sn-Glycerol 1-phosphate => 3-(O-Geranylgeranyl)-sn-glycerol 1-phosphate. Geranylgeranyl diphosphate + sn-Glycerol 1-phosphate <=> Diphosphate + 3-(O-Geranylgeranyl)-sn-glycerol 1-phosphate (R04158, EC 2.5.1.41). Catalysed by phosphoglycerol geranylgeranyltransferase: MMKA1_00070.
  3-(O-Geranylgeranyl)-sn-glycerol 1-phosphate => 2,3-Bis-(O-geranylgeranyl)-sn-glycerol 1-phosphate. Geranylgeranyl diphosphate + 3-(O-Geranylgeranyl)-sn-glycerol 1-phosphate <=> Diphosphate + 2,3-Bis-(O-geranylgeranyl)-sn-glycerol 1-phosphate (R04520, EC 2.5.1.42). Catalysed by geranylgeranylglycerol-phosphate geranylgeranyltransferase: MMKA1_19090.
  2,3-Bis-(O-geranylgeranyl)-sn-glycerol 1-phosphate => CDP-2,3-bis-(O-geranylgeranyl)-sn-glycerol. CTP + 2,3-Bis-(O-geranylgeranyl)-sn-glycerol 1-phosphate <=> Diphosphate + CDP-2,3-bis-(O-geranylgeranyl)-sn-glycerol (R08966, EC 2.7.7.67). Catalysed by CDP-2,3-bis-(O-geranylgeranyl)-sn-glycerol synthase: MMKA1_19320.
  CDP-2,3-bis-(O-geranylgeranyl)-sn-glycerol => 2,3-Bis-(O-geranylgeranyl)-sn-glycero-1-phospho-L-serine. CDP-2,3-bis-(O-geranylgeranyl)-sn-glycerol + L-Serine <=> CMP + 2,3-Bis-(O-geranylgeranyl)-sn-glycero-1-phospho-L-serine (R10255, EC 2.7.8.38). Catalysed by archaetidylserine synthase: pssA (MMKA1_13490).
  2,3-Bis-(O-geranylgeranyl)-sn-glycerol 1-phosphate => 2,3-Bis-(O-phytanyl)-sn-glycerol 1-phosphate. 2,3-Bis-(O-phytanyl)-sn-glycerol 1-phosphate + 8 NAD+ <=> 2,3-Bis-(O-geranylgeranyl)-sn-glycerol 1-phosphate + 8 NADH + 8 H+ (R10325, EC 1.3.1.101). Catalysed by digeranylgeranylglycerophospholipid reductase: MMKA1_04070.
  2,3-Bis-(O-geranylgeranyl)-sn-glycerol 1-phosphate => 2,3-Bis-(O-phytanyl)-sn-glycerol 1-phosphate. 2,3-Bis-(O-phytanyl)-sn-glycerol 1-phosphate + 8 NADP+ <=> 2,3-Bis-(O-geranylgeranyl)-sn-glycerol 1-phosphate + 8 NADPH + 8 H+ (R10326, EC 1.3.1.101). Catalysed by digeranylgeranylglycerophospholipid reductase: MMKA1_04070.
  2,3-Bis-(O-geranylgeranyl)-sn-glycerol 1-phosphate => 2,3-Bis-(O-phytanyl)-sn-glycerol 1-phosphate. 2,3-Bis-(O-phytanyl)-sn-glycerol 1-phosphate + Acceptor <=> 2,3-Bis-(O-geranylgeranyl)-sn-glycerol 1-phosphate + Reduced acceptor (R10331, EC 1.3.7.11). Catalysed by digeranylgeranylglycerophospholipid reductase: MMKA1_04070.
  Glycerone phosphate => sn-Glycerol 1-phosphate. sn-Glycerol 1-phosphate + NADP+ <=> Glycerone phosphate + NADPH + H+ (R05680, EC 1.1.1.261). Catalysed by glycerol-1-phosphate dehydrogenase [NAD(P)+]: egsA.

This pathway is Glycerophospholipid metabolism - Methanococcus maripaludis KA1.
KEGG pathway mmak00564
Class: Metabolism > Lipid metabolism
